One subsystem of SRR9220233.asm1 (Gibbons-Lab/2021_microbiome_course_data), a genome-scale metabolic model of an organism or community that the file does not name: 30 reactions and 20 genes.
The model file names no subsystems; reactions are grouped by the subsystem or pathway that their identifiers have in BiGG, VMH, KEGG or MetaCyc, so a group may be only a fragment of its pathway.

1. 4-aminobutyrate transaminase, EC 2.6.1.19
   4-Aminobutanoate + 2-Oxoglutarate -> L-Glutamate + Succinic semialdehyde  (cytosol)
   Genes: k141_12_513

2. N-acetylglutamate synthase, EC 2.3.1.1
   Acetyl-CoA + L-Glutamate -> N-Acetyl-L-glutamate + CoA + H+  (cytosol)
   Genes: k141_12_514 or k141_12_515

3. Acetylglutamate kinase, EC 2.7.2.8
   N-Acetyl-L-glutamate + ATP -> N-Acetyl-L-glutamyl 5-phosphate + ADP  (cytosol)
   Genes: k141_12_514

4. N-acetyl-g-glutamyl-phosphate reductase, EC 1.2.1.38
   N-Acetyl-L-glutamate 5-semialdehyde + NADP+ + Phosphate <-> N-Acetyl-L-glutamyl 5-phosphate + H+ + NADPH  (cytosol)
   Genes: k141_12_516

5. Acetylornithine transaminase, EC 2.6.1.11
   N2-Acetyl-L-ornithine + 2-Oxoglutarate <-> N-Acetyl-L-glutamate 5-semialdehyde + L-Glutamate  (cytosol)
   Genes: k141_12_513

6. Glutamate 5-kinase, EC 2.7.2.11
   ATP + L-Glutamate -> ADP + L-Glutamate 5-phosphate  (cytosol)
   Genes: k141_12_476 or k141_20_251

7. Glutamate-5-semialdehyde dehydrogenase, EC 1.2.1.41
   L-Glutamate 5-phosphate + H+ + NADPH -> L-Glutamate 5-semialdehyde + NADP+ + Phosphate  (cytosol)
   Genes: k141_12_476

8. L-glutamate 5-semialdehyde dehydratase (spontaneous)
   L-Glutamate 5-semialdehyde -> 1-Pyrroline-5-carboxylate + H2O + H+  (cytosol)
   Genes: none (spontaneous)

9. Pyrroline-5-carboxylate reductase, EC 1.5.1.2
   1-Pyrroline-5-carboxylate + 2 H+ + NADPH -> NADP+ + L-Proline  (cytosol)
   Genes: k141_12_165

10. Pyrroline-5-carboxylate reductase(nadh), EC 1.5.1.2, 1.5.99.8
   1-Pyrroline-5-carboxylate + 2 H+ + NADH -> NAD+ + L-Proline  (cytosol)
   Genes: k141_12_165

11. Ornithine transaminase, EC 2.6.1.13
   2-Oxoglutarate + Ornithine <-> L-Glutamate 5-semialdehyde + L-Glutamate  (cytosol)
   Genes: k141_12_513

12. Glutamate 5 semialdehyde dehydrogenase, EC 1.2.1.41
   L-Glutamate 5-phosphate + H+ + NADH -> L-Glutamate 5-semialdehyde + NAD+ + Phosphate  (cytosol)
   Genes: k141_12_476

13. Succinate-semialdehyde dehydrogenase (NAD), EC 1.2.1.16, 1.2.1.24
   H2O + NAD+ + Succinic semialdehyde -> 2 H+ + NADH + Succinate  (cytosol)
   Genes: k141_20_171

14. Succinate-semialdehyde dehydrogenase (NADP), EC 1.2.1.16, 1.2.1.79
   H2O + NADP+ + Succinic semialdehyde -> 2 H+ + NADPH + Succinate  (cytosol)
   Genes: k141_20_171

15. Acetylornithine deacetylase, EC 3.5.1.14, 3.5.1.16
   N2-Acetyl-L-ornithine + H2O -> Acetate + Ornithine  (cytosol)
   Genes: k141_12_515 or k141_17_20

16. Ornithine carbamoyltransferase, EC 2.1.3.3
   Carbamoyl phosphate + Ornithine <-> L-Citrulline + H+ + Phosphate  (cytosol)
   Genes: k141_12_512

17. Argininosuccinate synthase, EC 6.3.4.5
   L-Aspartate + ATP + L-Citrulline -> AMP + N(omega)-(L-Arginino)succinate + H+ + Diphosphate  (cytosol)
   Genes: k141_12_509 or k141_12_510

18. Argininosuccinate lyase, EC 4.3.2.1
   N(omega)-(L-Arginino)succinate <-> L-Arginine + Fumarate  (cytosol)
   Genes: k141_12_100 or k141_12_509

19. L Arginine pyruvate transaminase, EC 2.6.1.84
   L-Arginine + Pyruvate <-> 2-Oxoarginine + L-Alanine  (cytosol)
   Genes: k141_10_19

20. Adenosylmethionine decarboxylase, EC 4.1.1.50
   S-Adenosyl-L-methionine + H+ -> S-Adenosylmethioninamine + CO2  (cytosol)

21. Spermidine synthase, EC 2.5.1.16
   S-Adenosylmethioninamine + Putrescine -> 5-Methylthioadenosine + H+ + Spermidine  (cytosol)

22. Methylthioadenosine nucleosidase, EC 3.2.2.16, 3.2.2.9
   5-Methylthioadenosine + H2O -> 5-Methylthio-D-ribose + Adenine  (cytosol)
   Genes: k141_20_221

23. 5-methylthioribose kinase, EC 2.7.1.100
   5-Methylthio-D-ribose + ATP -> 5-Methylthio-5-deoxy-D-ribose 1-phosphate + ADP + H+  (cytosol)

24. 5-methylthioribose-1-phosphate isomerase, EC 5.3.1.23
   5-Methylthio-5-deoxy-D-ribose 1-phosphate <-> 5-Methylthio-5-deoxy-D-ribulose 1-phosphate  (cytosol)

25. 5-Methylthio-5-deoxy-D-ribulose 1-phosphate dehydratase, EC 4.2.1.109
   5-Methylthio-5-deoxy-D-ribulose 1-phosphate -> 2,3-diketo-5-methylthio-1-phosphopentane + H2O  (cytosol)

26. Carbamoyl-phosphate synthase (glutamine-hydrolysing), EC 6.3.5.5
   2 ATP + L-Glutamine + H2O + Bicarbonate -> 2 ADP + Carbamoyl phosphate + L-Glutamate + 2 H+ + Phosphate  (cytosol)
   Genes: k141_12_330 or k141_12_79 or k141_12_80 or (k141_12_79 and k141_12_80) or (k141_12_80 and k141_20_282)

27. L erythro 4 Hydroxyglutamate2 oxoglutarate aminotransferase, EC 2.6.1.23
   2-Oxoglutarate + L erythro 4 Hydroxyglutamate -> 4 Hydroxy 2 oxoglutarate + L-Glutamate  (cytosol)
   Genes: k141_20_250

28. L hydroxyproline reductase  NADP, EC 1.5.1.12, 1.5.1.2
   L 1 Pyrroline 3 hydroxy 5 carboxylate + 2 H+ + NADPH <-> Trans 4 Hydroxy L proline + NADP+  (cytosol)
   Genes: k141_12_165

29. Trans-4-Hydroxy-L-proline:NAD+ 5-oxidoreductase Arginine and proline metabolism EC:1.5.1.2, EC 1.5.1.12
   Trans 4 Hydroxy L proline + NAD+ <-> L 1 Pyrroline 3 hydroxy 5 carboxylate + 2 H+ + NADH  (cytosol)
   Genes: k141_12_165

30. PY5CDHE
   L 1 Pyrroline 3 hydroxy 5 carboxylate + 2 H2O + NADP+ -> L erythro 4 Hydroxyglutamate + H+ + NADPH  (cytosol)

Subsystem: Arginine and proline metabolism